Pathway: Alanine, aspartate and glutamate metabolism - Thermoanaerobacter sp. RKWS2
KEGG pathway thez00250
Organism: Thermoanaerobacter sp. RKWS2 (Prokaryotes > Bacteria > Clostridia > Thermoanaerobacter)
The steps and any description are KEGG's general ones. This genome's genes are matched to them by orthology.
Only part of this genome's gene assignments is listed here.
Class: Metabolism > Amino acid metabolism

Reactions
  L-Glutamate <=> Ammonia + 2-Oxoglutarate. L-Glutamate + NADP+ + H2O <=> 2-Oxoglutarate + Ammonia + NADPH + H+ (R00248, EC 1.4.1.13). Catalysed by glutamate synthase (NADPH) small chain: gltA (OEI98_000643), gltA (OEI98_002738).
  L-Glutamine + 2-Oxoglutarate => L-Glutamate. 2 L-Glutamate + NADP+ <=> L-Glutamine + 2-Oxoglutarate + NADPH + H+ (R00114, EC 1.4.1.13). Catalysed by glutamate synthase (NADPH) small chain: gltA.
  L-Glutamate => L-Glutamine. ATP + L-Glutamate + Ammonia <=> ADP + Orthophosphate + L-Glutamine (R00253, EC 6.3.1.2). Catalysed by glutamine synthetase: OEI98_000713.
  L-Glutamine => Ammonia + L-Glutamate. L-Glutamine + H2O <=> L-Glutamate + Ammonia (R00256, EC 3.5.1.2, 6.3.5.5). Catalysed by carbamoyl-phosphate synthase large subunit: carB (OEI98_002730); phosphoribosylformylglycinamidine synthase subunit PurQ / glutaminase: purQ (OEI98_000665).
  L-Glutamine => Carbamoyl phosphate. 2 ATP + L-Glutamine + HCO3- + H2O <=> 2 ADP + Orthophosphate + L-Glutamate + Carbamoyl phosphate (R00575, EC 6.3.5.5). Catalysed by carbamoyl-phosphate synthase large subunit: carB.
  L-Glutamine => D-Glucosamine 6-phosphate. L-Glutamine + D-Fructose 6-phosphate <=> L-Glutamate + D-Glucosamine 6-phosphate (R00768, EC 2.6.1.16). Catalysed by glutamine---fructose-6-phosphate transaminase (isomerizing): glmS (OEI98_002386).
  Pyruvate => L-Alanine. L-Alanine + NAD+ + H2O <=> Pyruvate + Ammonia + NADH + H+ (R00396, EC 1.4.1.1). Catalysed by alanine dehydrogenase: ald (OEI98_000177).
  L-Asparagine => L-Aspartate. L-Asparagine + H2O <=> L-Aspartate + Ammonia (R00485, EC 3.5.1.1). Catalysed by L-asparaginase: OEI98_001060.
  N6-(1,2-Dicarboxyethyl)-AMP => Fumarate. N6-(1,2-Dicarboxyethyl)-AMP <=> Fumarate + AMP (R01083, EC 4.3.2.2). Catalysed by adenylosuccinate lyase: purB (OEI98_001374).
  N-(L-Arginino)succinate => Fumarate. N-(L-Arginino)succinate <=> Fumarate + L-Arginine (R01086, EC 4.3.2.1). Catalysed by argininosuccinate lyase: argH (OEI98_002728).
